A KEGG organism pathway
Organism: Shewanella putrefaciens 200 (Prokaryotes > Bacteria > other Gammaproteobacteria > Shewanella)
Projected from a reference pathway through KEGG orthologs, so not all of it need apply to this organism.

[Reactions]
- di-trans,poly-cis-Undecaprenyl diphosphate => di-trans,poly-cis-Undecaprenyl phosphate. di-trans,poly-cis-Undecaprenyl diphosphate + H2O <=> di-trans,poly-cis-Undecaprenyl phosphate + Orthophosphate (R05627, EC 3.6.1.27). Catalysed by undecaprenyl-diphosphatase: Sput200_1117; undecaprenyl-diphosphatase: Sput200_0434.
- UDP-N-acetyl-D-glucosamine + di-trans,poly-cis-Undecaprenyl phosphate => N-Acetyl-alpha-D-glucosaminyl-diphospho-ditrans,octacis-undecaprenol. UDP-N-acetyl-D-glucosamine + di-trans,poly-cis-Undecaprenyl phosphate <=> N-Acetyl-alpha-D-glucosaminyl-diphospho-ditrans,octacis-undecaprenol + UMP (R12859, EC 2.7.8.33). Catalysed by UDP-GlcNAc:undecaprenyl-phosphate/decaprenyl-phosphate GlcNAc-1-phosphate transferase: Sput200_2685, Sput200_2684.

Name of this pathway: Teichoic acid biosynthesis - Shewanella putrefaciens 200
KEGG pathway shp00552
Class: Metabolism > Glycan biosynthesis and metabolism
